Terpenoid backbone biosynthesis - Magnetospirillum gryphiswaldense MSR-1 v2
KEGG pathway mgy00900
Organism: Magnetospirillum gryphiswaldense MSR-1 v2 (Prokaryotes > Bacteria > Alphaproteobacteria > Magnetospirillum)
Genes are placed on KEGG's reference pathway by orthology. The organism may not use every step.
Class: Metabolism > Metabolism of terpenoids and polyketides

Terpenoids, also known as isoprenoids, are a large class of natural products consisting of isoprene (C5) units. There are two biosynthetic pathways, the mevalonate pathway and the non-mevalonate pathway or the MEP/DOXP pathway, for the terpenoid building blocks: isopentenyl diphosphate (IPP) and dimethylallyl diphosphate (DMAPP). The action of prenyltransferases then generates higher-order building blocks: geranyl diphosphate (GPP), farsenyl diphosphate (FPP), and geranylgeranyl diphosphate (GGPP), which are the precursors of monoterpenoids (C10), sesquiterpenoids (C15), and diterpenoids (C20), respectively. Condensation of these building blocks gives rise to the precursors of sterols (C30) and carotenoids (C40). The MEP/DOXP pathway is absent in higher animals and fungi, but in green plants the MEP/DOXP and mevalonate pathways co-exist in separate cellular compartments. The MEP/DOXP pathway, operating in the plastids, is responsible for the formation of essential oil monoterpenes and linalyl acetate, some sesquiterpenes, diterpenes, and carotenoids and phytol. The mevalonate pathway, operating in the cytosol, gives rise to triterpenes, sterols, and most sesquiterpenes.

## C5 isoprenoid biosynthesis, non-mevalonate pathway (module M00096, partly present)
Step 1: D-Glyceraldehyde 3-phosphate + Pyruvate <=> 1-Deoxy-D-xylulose 5-phosphate. Pyruvate + D-Glyceraldehyde 3-phosphate <=> 1-Deoxy-D-xylulose 5-phosphate + CO2 (R05636, EC 2.2.1.7). Catalysed by 1-deoxy-D-xylulose-5-phosphate synthase: dxs (MGMSRv2__1278).
Step 2: 1-Deoxy-D-xylulose 5-phosphate => 2-C-Methyl-D-erythritol 4-phosphate. 2-C-Methyl-D-erythritol 4-phosphate + NADP+ <=> 1-Deoxy-D-xylulose 5-phosphate + NADPH + H+ (R05688, EC 1.1.1.267). Catalysed by 1-deoxy-D-xylulose-5-phosphate reductoisomerase: dxr (MGMSRv2__1201).
Step 3: 2-C-Methyl-D-erythritol 4-phosphate => 4-(Cytidine 5'-diphospho)-2-C-methyl-D-erythritol. 2-C-Methyl-D-erythritol 4-phosphate + CTP <=> 4-(Cytidine 5'-diphospho)-2-C-methyl-D-erythritol + Diphosphate (R05633, EC 2.7.7.60). Catalysed by 2-C-methyl-D-erythritol 4-phosphate cytidylyltransferase / 2-C-methyl-D-erythritol 2,4-cyclodiphosphate synthase: ispDF (MGMSRv2__1153).
Step 4: 4-(Cytidine 5'-diphospho)-2-C-methyl-D-erythritol => 2-Phospho-4-(cytidine 5'-diphospho)-2-C-methyl-D-erythritol. 4-(Cytidine 5'-diphospho)-2-C-methyl-D-erythritol + ATP <=> 2-Phospho-4-(cytidine 5'-diphospho)-2-C-methyl-D-erythritol + ADP (R05634, EC 2.7.1.148). Catalysed by 4-diphosphocytidyl-2-C-methyl-D-erythritol kinase: ispE (MGMSRv2__3032).
Step 5: 2-Phospho-4-(cytidine 5'-diphospho)-2-C-methyl-D-erythritol => 2-C-Methyl-D-erythritol 2,4-cyclodiphosphate. 2-Phospho-4-(cytidine 5'-diphospho)-2-C-methyl-D-erythritol <=> 2-C-Methyl-D-erythritol 2,4-cyclodiphosphate + CMP (R05637, EC 4.6.1.12). Catalysed by 2-C-methyl-D-erythritol 4-phosphate cytidylyltransferase / 2-C-methyl-D-erythritol 2,4-cyclodiphosphate synthase: ispDF.
Step 6: 2-C-Methyl-D-erythritol 2,4-cyclodiphosphate => 1-Hydroxy-2-methyl-2-butenyl 4-diphosphate. 2-C-Methyl-D-erythritol 2,4-cyclodiphosphate + 2 Reduced ferredoxin <=> 1-Hydroxy-2-methyl-2-butenyl 4-diphosphate + H2O + 2 Oxidized ferredoxin (R08689, EC 1.17.7.1). Catalysed by (E)-4-hydroxy-3-methylbut-2-enyl-diphosphate synthase: ispG (MGMSRv2__3740). Alternatively: 1-Hydroxy-2-methyl-2-butenyl 4-diphosphate + H2O + Oxidized flavodoxin <=> 2-C-Methyl-D-erythritol 2,4-cyclodiphosphate + Reduced flavodoxin (R10859, EC 1.17.7.3). Catalysed by (E)-4-hydroxy-3-methylbut-2-enyl-diphosphate synthase: ispG.
Step 7: 1-Hydroxy-2-methyl-2-butenyl 4-diphosphate => Isopentenyl diphosphate. 1-Hydroxy-2-methyl-2-butenyl 4-diphosphate + 2 Reduced ferredoxin + 2 H+ <=> Isopentenyl diphosphate + 2 Oxidized ferredoxin + H2O (R05884, EC 1.17.7.4). Catalysed by 4-hydroxy-3-methylbut-2-en-1-yl diphosphate reductase: ispH (MGMSRv2__2876).
Step 8: Isopentenyl diphosphate <=> Dimethylallyl diphosphate. Reaction R01123. No gene is listed for this step.

## C10-C20 isoprenoid biosynthesis, bacteria (module M00364, partly present)
Step 1: Dimethylallyl diphosphate + Isopentenyl diphosphate => Geranyl diphosphate. Dimethylallyl diphosphate + Isopentenyl diphosphate <=> Diphosphate + Geranyl diphosphate (R01658, EC 2.5.1.1). Catalysed by farnesyl diphosphate synthase: ispA (MGMSRv2__1279).
Step 2: Geranyl diphosphate + Isopentenyl diphosphate => trans,trans-Farnesyl diphosphate. Geranyl diphosphate + Isopentenyl diphosphate <=> Diphosphate + trans,trans-Farnesyl diphosphate (R02003, EC 2.5.1.10). Catalysed by farnesyl diphosphate synthase: ispA.
Step 3: trans,trans-Farnesyl diphosphate + Isopentenyl diphosphate => Geranylgeranyl diphosphate. Reaction R02061. No gene is listed for this step.

## Further reactions
  Acetyl-CoA <=> Acetoacetyl-CoA. 2 Acetyl-CoA <=> CoA + Acetoacetyl-CoA (R00238, EC 2.3.1.9). Catalysed by acetyl-CoA C-acetyltransferase: atoB (MGMSRv2__0194), phbA (MGMSRv2__1838).
  trans-Anhydromevalonate 5-phosphate => Isopentenyl phosphate. trans-Anhydromevalonate 5-phosphate <=> Isopentenyl phosphate + CO2 (R12895, EC 4.1.1.126). Catalysed by flavin prenyltransferase: ubiX (MGMSRv2__1467).
  1-Hydroxy-2-methyl-2-butenyl 4-diphosphate => Dimethylallyl diphosphate. Dimethylallyl diphosphate + 2 Oxidized ferredoxin + H2O <=> 1-Hydroxy-2-methyl-2-butenyl 4-diphosphate + 2 Reduced ferredoxin + 2 H+ (R08210, EC 1.17.7.4). Catalysed by 4-hydroxy-3-methylbut-2-en-1-yl diphosphate reductase: ispH.
  trans,trans-Farnesyl diphosphate => di-trans,poly-cis-Undecaprenyl diphosphate. trans,trans-Farnesyl diphosphate + 8 Isopentenyl diphosphate <=> di-trans,poly-cis-Undecaprenyl diphosphate + 8 Diphosphate (R06447, EC 2.5.1.31). Catalysed by undecaprenyl diphosphate synthase: ispU (MGMSRv2__1203).
  trans,trans-Farnesyl diphosphate => all-trans-Octaprenyl diphosphate. trans,trans-Farnesyl diphosphate + 5 Isopentenyl diphosphate <=> all-trans-Octaprenyl diphosphate + 5 Diphosphate (R09248, EC 2.5.1.90). Catalysed by octaprenyl-diphosphate synthase: ispB (MGMSRv2__0866).

## Compounds on the reference map, across all species
Pyruvate; Acetyl-CoA; D-Glyceraldehyde 3-phosphate; Isopentenyl diphosphate; Dimethylallyl diphosphate; Acetoacetyl-CoA; Geranyl diphosphate; Geranylgeranyl diphosphate; (S)-3-Hydroxy-3-methylglutaryl-CoA; (R)-Mevalonate; trans,trans-Farnesyl diphosphate; (R)-5-Phosphomevalonate; (2E,6E)-Farnesol; (R)-5-Diphosphomevalonate; all-trans-Hexaprenyl diphosphate; cis-1,4-Polyisoprene; 2-trans,6-trans-Farnesal; all-trans-Nonaprenyl diphosphate; all-trans-Octaprenyl diphosphate; all-trans-Heptaprenyl diphosphate; Protein C-terminal S-farnesyl-L-cysteine; di-trans,poly-cis-Undecaprenyl diphosphate; Protein C-terminal S-farnesyl-L-cysteine methyl ester; Phytyl diphosphate; ditrans,polycis-Polyprenyl diphosphate; Polyprenol; 2-C-Methyl-D-erythritol 4-phosphate; 4-(Cytidine 5'-diphospho)-2-C-methyl-D-erythritol; 2-Phospho-4-(cytidine 5'-diphospho)-2-C-methyl-D-erythritol; 1-Deoxy-D-xylulose 5-phosphate; 2-C-Methyl-D-erythritol 2,4-cyclodiphosphate; 1-Hydroxy-2-methyl-2-butenyl 4-diphosphate; Isoprene; 2-cis,6-trans-Farnesyl diphosphate; all-trans-Decaprenyl diphosphate; trans,octacis-Decaprenyl diphosphate; Farnesylcysteine; 2-cis,6-cis-Farnesyl diphosphate; tritrans,heptacis-Undecaprenyl diphosphate; trans,polycis-Polyprenyl diphosphate; S-Farnesyl protein; trans,trans-Farnesyl phosphate; Isopentenyl phosphate; (R)-Mevalonate 3-phosphate; (R)-Mevalonate 3,5-bisphosphate; trans-Anhydromevalonate 5-phosphate

## Related pathways
  Glycolysis / Gluconeogenesis; Ubiquinone and other terpenoid-quinone biosynthesis; Cysteine and methionine metabolism; Carotenoid biosynthesis
